AGORA2 Staphylococcus aureus PPUKM 332 2009: Thiamine metabolism
Organism: Staphylococcus aureus PPUKM 332 2009
9 reactions and 9 genes.

- Adenylyl-[ThiS protein] + S-sulfanylcysteine-[IscS protein] + NADPH <=> AMP + HS-[IscS protein] + NADP+ + Thiocarboxy-[ThiS protein] in the cytosol. tRNA uracil 4-sulfurtransferase, encoded by 1235276.3.1830_21.peg.
- ATP + L-cysteine + 1-deoxy-D-xylulose 5-phosphate + L-tyrosine => 4-Hydroxy-benzyl alcohol + 4-Methyl-5-(2-phosphoethyl)-thiazole + L-alanine + AMP + CO2 + H2O + H+ + Diphosphate in the cytosol. thiazole phosphate synthesis, encoded by unknown genes and C767_RS0108480 and unknown genes.
- 2-Methyl-4-amino-5-hydroxymethylpyrimidine diphosphate + 4-Methyl-5-(2-phosphoethyl)-thiazole + H+ => Diphosphate + Thiamin monophosphate in the cytosol. thiamine-phosphate diphosphorylase (EC 2.5.1.3), encoded by C767_RS0111515.
- 2-Methyl-4-amino-5-hydroxymethylpyrimidine diphosphate + 4-Methyl-5-[2-(phosphonooxy)ethyl]-1,3-thiazole-2-carboxylate + 2 H+ <=> CO2 + Diphosphate + Thiamin monophosphate in the cytosol. Thiamine-phosphate diphosphorylase, encoded by 1235276.3.2317_5.peg.
- ATP + Thiamin => AMP + H+ + Thiamine diphosphate in the cytosol. Thiamin Pyrophosphokinase (Ec 2.7.6.2), encoded by C767_RS0106180.
- H2O + Thiamin => 4-Amino-5-hydroxymethyl-2-methylpyrimidine + 4-Methyl-5-(2-hydroxyethyl)-thiazole + H+ in the cytosol. thiaminase (EC 3.5.99.2), encoded by C767_RS0111530.
- 4-Amino-5-hydroxymethyl-2-methylpyrimidine + ATP => 4-Amino-2-methyl-5-phosphomethylpyrimidine + ADP + H+ in the cytosol. hydroxymethylpyrimidine kinase (ATP) (EC 2.7.1.49), encoded by C767_RS0111525.
- 4-Amino-2-methyl-5-phosphomethylpyrimidine + ATP => 2-Methyl-4-amino-5-hydroxymethylpyrimidine diphosphate + ADP in the cytosol. phosphomethylpyrimidine kinase (EC 2.7.4.7), encoded by 1235276.3.2319_18.peg.
- 4-Methyl-5-(2-hydroxyethyl)-thiazole + ATP => 4-Methyl-5-(2-phosphoethyl)-thiazole + ADP + H+ in the cytosol. hydroxyethylthiazole kinase (EC 2.7.1.50), encoded by C767_RS0111520.

Genes: C767_RS0111520, C767_RS0111525, 1235276.3.2319_18.peg, 1235276.3.1830_21.peg, C767_RS0108480, C767_RS0106180, C767_RS0111530, C767_RS0111515, 1235276.3.2317_5.peg